Histidine metabolism - Pedobacter sp. FW305-3-2-15-E-R2A2
KEGG pathway pedf00340
Organism: Pedobacter sp. FW305-3-2-15-E-R2A2 (Prokaryotes > Bacteria > Bacteroidota > Pedobacter)
Projected from a reference pathway through KEGG orthologs, so not all of it need apply to this organism.
Only part of this genome's gene assignments is listed here.
Class: Metabolism > Amino acid metabolism

Reactions
* D-erythro-1-(Imidazol-4-yl)glycerol 3-phosphate => 3-(Imidazol-4-yl)-2-oxopropyl phosphate. D-erythro-1-(Imidazol-4-yl)glycerol 3-phosphate <=> 3-(Imidazol-4-yl)-2-oxopropyl phosphate + H2O (R03457, EC 4.2.1.19). Catalysed by imidazoleglycerol-phosphate dehydratase / histidinol-phosphatase: hisB (AAFF35_04400).
* 3-(Imidazol-4-yl)-2-oxopropyl phosphate <=> L-Histidinol phosphate. L-Histidinol phosphate + 2-Oxoglutarate <=> 3-(Imidazol-4-yl)-2-oxopropyl phosphate + L-Glutamate (R03243, EC 2.6.1.9). Catalysed by histidinol-phosphate aminotransferase: hisC (AAFF35_04405).
* L-Histidinol phosphate => L-Histidinol. L-Histidinol phosphate + H2O <=> L-Histidinol + Orthophosphate (R03013, EC 3.1.3.15). Catalysed by imidazoleglycerol-phosphate dehydratase / histidinol-phosphatase: hisB.
